A KEGG organism pathway
Organism: Serratia sp. UGAL515B_01 (Prokaryotes > Bacteria > Enterobacteria > Serratia)
The steps and any description are KEGG's general ones. This genome's genes are matched to them by orthology.
Only part of this genome's gene assignments is listed here.

Reaction sequence 1 (genes listed for only part of it)
1. 3-Phospho-D-glycerate => 3-Phosphonooxypyruvate. Reaction R01513.
2. 3-Phosphonooxypyruvate => O-Phospho-L-serine. O-Phospho-L-serine + 2-Oxoglutarate <=> 3-Phosphonooxypyruvate + L-Glutamate (R04173, EC 2.6.1.52). Catalysed by phosphoserine aminotransferase: serC (OK023_05895).
3. O-Phospho-L-serine => L-Serine. O-Phospho-L-serine + H2O <=> L-Serine + Orthophosphate (R00582, EC 3.1.3.3). Catalysed by phosphoserine phosphatase: serB (OK023_02525).

Further reactions
Phosphoenolpyruvate => Oxaloacetate. Orthophosphate + Oxaloacetate <=> H2O + Phosphoenolpyruvate + CO2 (R00345, EC 4.1.1.31). Catalysed by phosphoenolpyruvate carboxylase: ppc (OK023_16925).
Oxaloacetate => (S)-Malate. (S)-Malate + NAD+ <=> Oxaloacetate + NADH + H+ (R00342, EC 1.1.1.37). Catalysed by malate dehydrogenase: mdh (OK023_00890).
Acetate <=> Acetyl phosphate. ATP + Acetate <=> ADP + Acetyl phosphate (R00315, EC 2.7.2.1). Catalysed by acetate kinase: ackA (OK023_10180).
Acetyl phosphate <=> Acetyl-CoA. Acetyl-CoA + Orthophosphate <=> CoA + Acetyl phosphate (R00230, EC 2.3.1.8). Catalysed by phosphate acetyltransferase: pta (OK023_10185).
Acetate <=> Acetyl-CoA. ATP + Acetate + CoA <=> AMP + Diphosphate + Acetyl-CoA (R00235, EC 6.2.1.1). Catalysed by acetyl-CoA synthetase: acs (OK023_00500).
(2R)-3-Sulfolactate => 3-Sulfopyruvate. (2R)-3-Sulfolactate + NAD+ <=> 3-Sulfopyruvate + NADH + H+ (R07136, EC 1.1.1.37). Catalysed by malate dehydrogenase: mdh.
D-Fructose 1,6-bisphosphate => D-Fructose 6-phosphate. D-Fructose 1,6-bisphosphate + H2O <=> D-Fructose 6-phosphate + Orthophosphate (R00762, EC 3.1.3.11). Catalysed by fructose-1,6-bisphosphatase II: glpX (OK023_17005); fructose-1,6-bisphosphatase I: fbp (OK023_00875).
D-Fructose 6-phosphate => D-Fructose 1,6-bisphosphate. ATP + D-Fructose 6-phosphate <=> ADP + D-Fructose 1,6-bisphosphate (R00756, EC 2.7.1.11). Catalysed by 6-phosphofructokinase 1: pfkA (OK023_17040).
2-Phospho-D-glycerate <=> 3-Phospho-D-glycerate (R01518, EC 5.4.2.11, 5.4.2.12). Catalysed by 2,3-bisphosphoglycerate-dependent phosphoglycerate mutase: gpmA (OK023_12315); 2,3-bisphosphoglycerate-independent phosphoglycerate mutase: gpmM (OK023_18030); 2,3-bisphosphoglycerate-dependent phosphoglycerate mutase: gpmB (OK023_02575).
CO2 => Formate. CO2 + Hydrogen <=> Formate (R12754, EC 1.17.98.5). Catalysed by formate dehydrogenase (hydrogenase) / hydrogen-dependent carbon dioxide reductase: fdhF (OK023_08455).
S-Formylglutathione => Formate. S-Formylglutathione + H2O <=> Formate + Glutathione (R00527, EC 3.1.2.12). Catalysed by S-formylglutathione hydrolase: fghA (OK023_05410).

Name of this pathway: Methane metabolism - Serratia sp. UGAL515B_01
KEGG pathway seru00680
Class: Metabolism > Energy metabolism

Methane is metabolized principally by methanotrophs and methanogens in the global carbon cycle. Methanotrophs consume methane as the only source of carbon, while methanogens produce methane as a metabolic byproduct. Methylotrophs, which are microorganisms that can obtain energy for growth by oxidizing one-carbon compounds, such as methanol and methane, are situated between methanotrophs and methanogens. Methanogens can obtain energy for growth by converting a limited number of substrates to methane under anaerobic conditions. Three types of methanogenic pathways are known: CO2 to methane, methanol to methane, and acetate to methane. Methanogens use 2-mercaptoethanesulfonate (CoM; coenzyme M) as the terminal methyl carrier in methanogenesis and have four enzymes for CoM biosynthesis. Coenzyme B-Coenzyme M heterodisulfide reductase (Hdr), requiring for the final reaction steps of methanogenic pathway, is divided into two types: cytoplasmic HdrABC in most methanogens and membrane-bound HdrED in Methanosarcina species. In methanotrophs and methyltrophs methane is oxidized to form formaldehyde, which is at the diverging point for further oxidation to CO2 for energy source and assimilation for biosynthesis. There are three pathways that convert formaldehyde to C2 or C3 compounds: serine pathway, ribulose monophosphate pathway, and xylulose monophosphate pathway. The first two pathways are found in prokaryotes and the third is found in yeast. As a special case of methylotrophs, various amines can be used as carbon sources in trimethylamine metabolism.
